Cardiolipin Biosynthesis CL(18:1(9Z)/22:5(7Z,10Z,13Z,16Z,19Z)/14:0/18:0) (PW217770)

Organism: Homo sapiens
Category: Metabolic

Description:
Cardiolipin (CL) is an important component of the inner mitochondrial membrane where it constitutes about 20% of the total lipid composition. It is essential for the optimal function of numerous enzymes that are involved in mitochondrial energy metabolism (Wikipedia). Cardiolipin biosynthesis occurs mainly in the mitochondria, but there also exists an alternative synthesis route for CDP-diacylglycerol that takes place in the endoplasmic reticulum. This second route may supplement this pathway. All membrane-localized enzymes are coloured dark green in the image. First, dihydroxyacetone phosphate (or glycerone phosphate) from glycolysis is used by the cytosolic enzyme glycerol-3-phosphate dehydrogenase [NAD(+)] to synthesize sn-glycerol 3-phosphate. Second, the mitochondrial outer membrane enzyme glycerol-3-phosphate acyltransferase esterifies an acyl-group to the sn-1 position of sn-glycerol 3-phosphate to form 1-acyl-sn-glycerol 3-phosphate (lysophosphatidic acid or LPA). Third, the enzyme 1-acyl-sn-glycerol-3-phosphate acyltransferase converts LPA into phosphatidic acid (PA or 1,2-diacyl-sn-glycerol 3-phosphate) by esterifying an acyl-group to the sn-2 position of the glycerol backbone. PA is then transferred to the inner mitochondrial membrane to continue cardiolipin synthesis. Fourth, magnesium-dependent phosphatidate cytidylyltransferase catalyzes the conversion of PA into CDP-diacylglycerol. Fifth, CDP-diacylglycerol--glycerol-3-phosphate 3-phosphatidyltransferase synthesizes phosphatidylglycerophosphate (PGP). Sixth, phosphatidylglycerophosphatase and protein-tyrosine phosphatase dephosphorylates PGP to form phosphatidylglycerol (PG). Last, cardiolipin synthase catalyzes the synthesis of cardiolipin by transferring a phosphatidyl group from a second CDP-diacylglycerol to PG. It requires a divalent metal cation cofactor.

Reactions among these elements:
1. Dihydroxyacetone phosphate + NADH => Glycerol 3-phosphate + NAD; catalyst: Glycerol-3-phosphate dehydrogenase [NAD(+)], cytoplasmic (GPD1)
2. Oleoyl-CoA + Glycerol 3-phosphate => Coenzyme A + LysoPA(18:1(9Z)/0:0); catalyst: Glycerol-3-phosphate acyltransferase (GPAM), glycerol-3-phosphate acyltransferase
3. LysoPA(18:1(9Z)/0:0) + Clupanodonoyl-CoA => PA(18:1(9Z)/22:5(7Z,10Z,13Z,16Z,19Z)) + Coenzyme A; catalyst: 1-Acyl-sn-glycerol-3-phosphate acyltransferase epsilon (AGPAT5)
4. Cytidine triphosphate + PA(18:1(9Z)/22:5(7Z,10Z,13Z,16Z,19Z)) => Pyrophosphate + CDP-DG(18:1(9Z)/22:5(7Z,10Z,13Z,16Z,19Z)); catalyst: Phosphatidate cytidylyltransferase 2 (CDS2)
5. CDP-DG(18:1(9Z)/22:5(7Z,10Z,13Z,16Z,19Z)) + Glycerol 3-phosphate => PGP(18:1(9Z)/22:5(7Z,10Z,13Z,16Z,19Z)) + Cytidine monophosphate; catalyst: CDP-diacylglycerol--glycerol-3-phosphate 3-phosphatidyltransferase, mitochondrial (PGS1)

Proteins:
Glycerol-3-phosphate dehydrogenase [NAD(+)], cytoplasmic (GPD1, P21695); 1-Acyl-sn-glycerol-3-phosphate acyltransferase epsilon (AGPAT5, Q9NUQ2); Phosphatidate cytidylyltransferase 2 (CDS2, O95674); CDP-diacylglycerol--glycerol-3-phosphate 3-phosphatidyltransferase, mitochondrial (PGS1, Q32NB8); Phosphatidylglycerophosphatase and protein-tyrosine phosphatase 1 (PTPMT1, Q8WUK0); Cardiolipin synthase (CRLS1, Q9UJA2); Glycerol-3-phosphate acyltransferase

Genes in the diagram:
GPAM

Metabolites:
CDP-DG(14:0/18:0); CDP-DG(18:1(9Z)/22:5(7Z,10Z,13Z,16Z,19Z)); Clupanodonoyl-CoA; Coenzyme A; Cytidine monophosphate; Cytidine triphosphate; Dihydroxyacetone phosphate; Glycerol 3-phosphate; Hydrogen Ion; LysoPA(18:1(9Z)/0:0); NAD; NADH; Oleoyl-CoA; PA(18:1(9Z)/22:5(7Z,10Z,13Z,16Z,19Z)); PG(16:0/16:0); PGP(18:1(9Z)/22:5(7Z,10Z,13Z,16Z,19Z)); Phosphate; Pyrophosphate; Water

References:
PMID 16678169, PMID 21173190, PMID 22409430, PMID 16460752